# Pentose and glucuronate interconversions - Elizabethkingia sp. M8
KEGG pathway eliz00040
Organism: Elizabethkingia sp. M8 (Prokaryotes > Bacteria > Bacteroidota > Elizabethkingia)
Projected from a reference pathway through KEGG orthologs, so not all of it need apply to this organism.
Class: Metabolism > Carbohydrate metabolism

[Reactions]
  UDP-glucose <=> UDP-glucuronate. UDP-glucose + H2O + 2 NAD+ <=> UDP-glucuronate + 2 NADH + 2 H+ (R00286, EC 1.1.1.22). Catalysed by UDPglucose 6-dehydrogenase: JCR23_11945.
  D-Xylulose <=> D-Xylulose 5-phosphate. ATP + D-Xylulose <=> ADP + D-Xylulose 5-phosphate (R01639, EC 2.7.1.17). Catalysed by xylulokinase: JCR23_10850.
  D-Glucuronate <=> D-Fructuronate (R01482, EC 5.3.1.12). Catalysed by glucuronate isomerase: uxaC (JCR23_09085).
  D-Mannonate <=> 2-Dehydro-3-deoxy-D-gluconate. D-Mannonate <=> 2-Dehydro-3-deoxy-D-gluconate + H2O (R05606, EC 4.2.1.8). Catalysed by mannonate dehydratase: uxuA (JCR23_09090).
  D-Galacturonate <=> D-Tagaturonate (R01983, EC 5.3.1.12). Catalysed by glucuronate isomerase: uxaC.
  D-Altronate => 2-Dehydro-3-deoxy-D-gluconate. D-Altronate <=> 2-Dehydro-3-deoxy-D-gluconate + H2O (R01540, EC 4.2.1.7). Catalysed by altronate hydrolase: JCR23_12805.
  2,5-Dioxopentanoate => 2-Oxoglutarate. 2,5-Dioxopentanoate + NADP+ + H2O <=> 2-Oxoglutarate + NADPH + H+ (R00264, EC 1.2.1.26). Catalysed by 2,5-dioxopentanoate dehydrogenase: JCR23_19115.
  D-Xylose <=> D-Xylulose (R01432, EC 5.3.1.5). Catalysed by xylose isomerase: xylA (JCR23_10845).
  5-Dehydro-4-deoxy-D-glucuronate <=> (4S)-4,6-Dihydroxy-2,5-dioxohexanoate (R04383, EC 5.3.1.17). Catalysed by 4-deoxy-L-threo-5-hexosulose-uronate ketol-isomerase: kduI (JCR23_03575).
  2-Dehydro-3-deoxy-D-gluconate <=> (4S)-4,6-Dihydroxy-2,5-dioxohexanoate. 2-Dehydro-3-deoxy-D-gluconate + NAD+ <=> (4S)-4,6-Dihydroxy-2,5-dioxohexanoate + NADH + H+ (R01542, EC 1.1.1.127). Catalysed by 2-dehydro-3-deoxy-D-gluconate 5-dehydrogenase: JCR23_03570.
  D-Ribulose 5-phosphate <=> D-Xylulose 5-phosphate (R01529, EC 5.1.3.1). Catalysed by ribulose-phosphate 3-epimerase: JCR23_00355.
